One subsystem of AGORA 1.03 Arthrobacter castelli DSM 16402, a genome-scale metabolic model of Arthrobacter castelli DSM 16402: 19 reactions and 36 genes.

reaction | equation | compartment | EC | gene rule | PMID
ATP phosphoribosyltransferase | ATP + 5-Phospho-alpha-D-ribose 1-diphosphate -> Diphosphate + 1-(5-Phosphoribosyl)-ATP | cytosol | 2.4.2.17 | g.207043.CDS.463 | -
phosphoribosyl-ATP pyrophosphatase | H2O + 1-(5-Phosphoribosyl)-ATP -> H+ + Diphosphate + 1-(5-Phosphoribosyl)-AMP | cytosol | 3.6.1.31 | g.207043.CDS.408 and g.207043.CDS.553 | -
phosphoribosyl-AMP cyclohydrolase | H2O + 1-(5-Phosphoribosyl)-AMP -> 1-(5-Phosphoribosyl)-5-[(5-phosphoribosylamino)methylideneamino]imidazole-4-carboxamide | cytosol | 3.5.4.19 | g.207043.CDS.408 and g.207043.CDS.553 | -
1-(5-phosphoribosyl)-5-[(5-phosphoribosylamino)methylideneamino)imidazole-4-carboxamide isomerase | 1-(5-Phosphoribosyl)-5-[(5-phosphoribosylamino)methylideneamino]imidazole-4-carboxamide <-> 5-[(5-phospho-1-deoxyribulos-1-ylamino)methylideneamino]-1-(5-phosphoribosyl)imidazole-4-carboxamide | cytosol | 5.3.1.16 | g.207043.CDS.3678 | -
Imidazole-glycerol-3-phosphate synthase | L-glutamine + 5-[(5-phospho-1-deoxyribulos-1-ylamino)methylideneamino]-1-(5-phosphoribosyl)imidazole-4-carboxamide -> 5-Amino-1-(5-Phospho-D-ribosyl)imidazole-4-carboxamide + D-erythro-1-(Imidazol-4-yl)glycerol 3-phosphate + L-glutamate(1-) + H+ | cytosol | 2.4.2.-, 4.1.3.-, 4.3.2. | g.207043.CDS.3240 and g.207043.CDS.749 | -
imidazoleglycerol-phosphate dehydratase | D-erythro-1-(Imidazol-4-yl)glycerol 3-phosphate -> H2O + 3-(Imidazol-4-yl)-2-oxopropyl phosphate | cytosol | 4.2.1.19 | g.207043.CDS.3592 or g.207043.CDS.3830 | -
Histidinol-phosphate aminotransferase (EC 2.6.1.9) | 2-Oxoglutarate + L-Histidinol phosphate <-> L-glutamate(1-) + 3-(Imidazol-4-yl)-2-oxopropyl phosphate | cytosol | 2.6.1.9 | g.207043.CDS.2562 and g.207043.CDS.3103 | -
Nforglu[c] amidohydrolase | H2O + N-Formyl-L-glutamate <-> Formate + L-glutamate(1-) | cytosol | 3.5.1.68 | g.207043.CDS.3441 | -
histidinol-phosphatase | H2O + L-Histidinol phosphate -> L-Histidinol + phosphate | cytosol | 3.1.3.15 | g.207043.CDS.3271 | -
histidinol dehydrogenase | H2O + L-Histidinol + 2 NAD+ -> 3 H+ + L-histidine + 2 NADH | cytosol | 1.1.1.23 | g.207043.CDS.2453 | -
Histidase | L-histidine -> Ammonium + Urocanate | cytosol | - | g.207043.CDS.3318 or g.207043.CDS.2962 | -
Urocanase | H2O + Urocanate -> 4-Imidazolone-5-propanoate | cytosol | 4.2.1.49 | (g.207043.CDS.3398 or g.207043.CDS.3311) or (g.207043.CDS.98 or g.207043.CDS.960 or g.207043.CDS.3148 or g.207043.CDS.294 or g.207043.CDS.3576) | -
Imidazolonepropionase | 4-Imidazolone-5-propanoate + H2O -> N-Formimidoyl-L-glutamate + H+ | cytosol | 3.5.2, 3.5.2.7 | g.207043.CDS.3704 | -
formimidoylglutamase | N-Formimidoyl-L-glutamate + H2O + H+ -> Formamide + L-glutamate(1-) | cytosol | 3.5.3.8 | g.207043.CDS.3582 or g.207043.CDS.1750 | -
N-Formimino-L-glutamate iminohydrolase | N-Formimidoyl-L-glutamate + H2O + H+ <-> N-Formyl-L-glutamate + Ammonium | cytosol | - | g.207043.CDS.3826 | -
L-histidinol:NAD+ oxidoreductase | L-Histidinol + NAD+ <-> H+ + L-Histidinal + NADH | cytosol | - | g.207043.CDS.2453 or g.207043.CDS.2453 | -
L-histidinal:NAD+ oxidoreductase | H2O + L-Histidinal + NAD+ -> 2 H+ + L-histidine + NADH | cytosol | - | g.207043.CDS.2453 or g.207043.CDS.2453 | -
Imidazole Acetaldeyde Dehydrogenase | H2O + imidazole-4-acetaldehyde + NAD+ -> 2 H+ + imidazol-4-ylacetate + NADH | cytosol | 1.2.1.3 | g.207043.CDS.3157 or g.207043.CDS.3203 or g.207043.CDS.1718 or g.207043.CDS.3347 or g.207043.CDS.2641 or g.207043.CDS.816 or g.207043.CDS.1788 | -
iad[c] amidohydrolase | H2O + Indole-3-acetamide -> indole-3-acetate + Ammonium | cytosol | - | g.207043.CDS.3068 or g.207043.CDS.3340 or g.207043.CDS.4043 | -

Subsystem: Histidine metabolism